De Novo Triacylglycerol Biosynthesis TG(i-20:0/i-20:0/i-18:0) (SMP0040615, PW041519)

Organism: Homo sapiens
Category: Metabolic

Summary
A triglyceride (TG, triacylglycerol, TAG, or triacylglyceride) is an ester derived from glycerol and three fatty acids. Triglycerides are the main constituents of body fat in humans and other animals, as well as vegetable fat. They are also present in the blood to enable the bidirectional transference of adipose fat and blood glucose from the liver, and are a major component of human skin oils. (Wikipedia) De novo biosynthesis of triglycerides is also known as the phosphatidic acid pathway, and it is mainly associated with the liver and adipose tissue. All membrane-localized enzymes are coloured dark green in the image. First, dihydroxyacetone phosphate (or glycerone phosphate) from glycolysis is used by the cytosolic enzyme glycerol-3-phosphate dehydrogenase [NAD(+)] to synthesize sn-glycerol 3-phosphate. Second, the mitochondrial outer membrane enzyme glycerol-3-phosphate acyltransferase esterifies an acyl-group to the sn-1 position of sn-glycerol 3-phosphate to form 1-acyl-sn-glycerol 3-phosphate (lysophosphatidic acid or LPA). The next three steps are localized to the endoplasmic reticulum membrane. The enzyme 1-acyl-sn-glycerol-3-phosphate acyltransferase converts LPA into phosphatidic acid (1,2-diacyl-sn-glycerol 3-phosphate) by esterifying an acyl-group to the sn-2 position of the glycerol backbone. Next, magnesium-dependent phosphatidate phosphatase catalyzes the conversion of phosphatidic acid into diacylglycerol. Last, the enzyme diacylglycerol O-acyltransferase synthesizes triacylglycerol from diacylglycerol and a fatty acyl-CoA.

Reactions and transport
1. NADH + Dihydroxyacetone phosphate + Hydrogen Ion => NAD + Glycerol 3-phosphate; enzyme: Glycerol-3-phosphate dehydrogenase [NAD(+)], cytoplasmic (GPD1)
2. Isoeicosanoyl-CoA + Glycerol 3-phosphate => Coenzyme A + LPA(i-20:0/0:0); enzyme: Glycerol-3-phosphate acyltransferase 1, mitochondrial (GPAM)
3. LPA(i-20:0/0:0) + Isoeicosanoyl-CoA => Coenzyme A + PA(i-20:0/i-20:0); enzyme: 1-acyl-sn-glycerol-3-phosphate acyltransferase alpha (AGPAT1)
4. Water + PA(i-20:0/i-20:0) => DG(i-20:0/i-20:0/0:0) + Phosphate; enzyme: Phosphatidate phosphatase LPIN1 (LPIN1)
5. DG(i-20:0/i-20:0/0:0) + Isooctadecanoyl-CoA => Coenzyme A + TG(i-20:0/i-20:0/i-18:0); enzyme: Diacylglycerol O-acyltransferase 1 (DGAT1)

Linked pathways
Glycolysis via Dihydroxyacetone phosphate

Proteins
Glycerol-3-phosphate acyltransferase 1, mitochondrial (GPAM, Q9HCL2); Glycerol-3-phosphate dehydrogenase [NAD(+)], cytoplasmic (GPD1, P21695); 1-acyl-sn-glycerol-3-phosphate acyltransferase alpha (AGPAT1, Q99943); Diacylglycerol O-acyltransferase 1 (DGAT1, O75907); Phosphatidate phosphatase LPIN1 (LPIN1, Q14693)

Metabolites
Coenzyme A; DG(i-20:0/i-20:0/0:0); Dihydroxyacetone phosphate; Glycerol 3-phosphate; Hydrogen Ion; Isoeicosanoyl-CoA; Isooctadecanoyl-CoA; LPA(i-20:0/0:0); NAD; NADH; PA(i-20:0/i-20:0); Phosphate; TG(i-20:0/i-20:0/i-18:0); Water

References
PMID 18238778, PMID 21873652, PMID 16214399, PMID 8944226, PMID 24549054, PMID 7772607, PMID 14702039, PMID 17974005